Cardiolipin Biosynthesis CL(18:2(9Z,12Z)/18:0/18:2(9Z,12Z)/20:3(11Z,14Z,17Z)) (SMP0217275)

Organism: Homo sapiens
Category: Metabolite Pathway / Metabolic

Description:
Cardiolipin (CL) is an important component of the inner mitochondrial membrane where it constitutes about 20% of the total lipid composition. It is essential for the optimal function of numerous enzymes that are involved in mitochondrial energy metabolism (Wikipedia). Cardiolipin biosynthesis occurs mainly in the mitochondria, but there also exists an alternative synthesis route for CDP-diacylglycerol that takes place in the endoplasmic reticulum. This second route may supplement this pathway. All membrane-localized enzymes are coloured dark green in the image. First, dihydroxyacetone phosphate (or glycerone phosphate) from glycolysis is used by the cytosolic enzyme glycerol-3-phosphate dehydrogenase [NAD(+)] to synthesize sn-glycerol 3-phosphate. Second, the mitochondrial outer membrane enzyme glycerol-3-phosphate acyltransferase esterifies an acyl-group to the sn-1 position of sn-glycerol 3-phosphate to form 1-acyl-sn-glycerol 3-phosphate (lysophosphatidic acid or LPA). Third, the enzyme 1-acyl-sn-glycerol-3-phosphate acyltransferase converts LPA into phosphatidic acid (PA or 1,2-diacyl-sn-glycerol 3-phosphate) by esterifying an acyl-group to the sn-2 position of the glycerol backbone. PA is then transferred to the inner mitochondrial membrane to continue cardiolipin synthesis. Fourth, magnesium-dependent phosphatidate cytidylyltransferase catalyzes the conversion of PA into CDP-diacylglycerol. Fifth, CDP-diacylglycerol--glycerol-3-phosphate 3-phosphatidyltransferase synthesizes phosphatidylglycerophosphate (PGP). Sixth, phosphatidylglycerophosphatase and protein-tyrosine phosphatase dephosphorylates PGP to form phosphatidylglycerol (PG). Last, cardiolipin synthase catalyzes the synthesis of cardiolipin by transferring a phosphatidyl group from a second CDP-diacylglycerol to PG. It requires a divalent metal cation cofactor.

References:
PMID 16678169, PMID 21173190, PMID 18238778, PMID 16460752, PMID 24549054, PMID 7772607, PMID 14702039, PMID 17974005